Membrane Lipid Metabolism in an organism or community that the file does not name
Subsystem of CL_bin_2_pep (JianfengLiu1/Biohydrogen_GEMs_iMeta), a genome-scale metabolic model of an organism or community that the file does not name. It holds 11 reactions and 6 genes.
The model file names no subsystems; reactions are grouped by the subsystem or pathway that their identifiers have in BiGG, VMH, KEGG or MetaCyc, so a group may be only a fragment of its pathway.

- FAD + Tetradecanoyl-CoA (n-C14:0CoA) ⇌ FADH2 + Trans-Tetradec-2-enoyl-CoA in the cytosol. Acyl-CoA dehydrogenase (tetradecanoyl-CoA) (EC 1.3.3.6, 1.3.8.7, 1.3.8.8, 1.3.8.9, 1.3.99.-, 1.3.99.3), no gene assigned. Rhea 28358, 28359; KEGG R03990; MetaNetX MNXR95300.
- Tetradecenoyl-CoA (n-C14:1CoA) ⇌ Trans-Tetradec-2-enoyl-CoA in the cytosol. 3-cis-2-trans-enoyl-CoA isomerase (EC 5.3.3.8), encoded by CL_bin_2_GM000455 or CL_bin_2_GM000499. MetaNetX MNXR96940.
- Hexadecenoyl-CoA (n-C16:1CoA) ⇌ Trans-Hexadec-2-enoyl-CoA in the cytosol. 3-cis-2-trans-enoyl-CoA isomerase (EC 5.3.3.8), encoded by CL_bin_2_GM000455 or CL_bin_2_GM000499. MetaNetX MNXR96941.
- Octadecenoyl-CoA (n-C18:1CoA) ⇌ Trans-Octadec-2-enoyl-CoA in the cytosol. 3-cis-2-trans-enoyl-CoA isomerase (EC 5.3.3.8), encoded by CL_bin_2_GM000455 or CL_bin_2_GM000499. MetaNetX MNXR96942.
- (S)-3-Hydroxyoctadecanoyl-CoA ⇌ H2O + Trans-Octadec-2-enoyl-CoA in the cytosol. 3-hydroxyacyl-CoA dehydratase (3-hydroxyoctadecanoyl-CoA) (EC 4.2.1.134, 4.2.1.17), encoded by CL_bin_2_GM000455 or CL_bin_2_GM000499. MetaNetX MNXR97893.
- (S)-3-Hydroxybutanoyl-CoA ⇌ Crotonoyl-CoA + H2O in the cytosol. 3-hydroxyacyl-CoA dehydratase (3-hydroxybutanoyl-CoA) (EC 4.2.1.150, 4.2.1.17, 4.2.1.55), encoded by CL_bin_2_GM000455 or CL_bin_2_GM000499. Rhea 26558, 26559; KEGG R03026; MetaNetX MNXR97883.
- Crotonoyl-CoA + FADH2 → Butanoyl-CoA + FAD in the cytosol. Acyl-CoA dehydrogenase (butanoyl-CoA), encoded by CL_bin_2_GM001642 or CL_bin_2_GM001643.
- 3-Oxooctadecanoyl-CoA + CoA ⇌ Acetyl-CoA + Palmitoyl-CoA (n-C16:0CoA) in the cytosol. Acetyl-CoA acyltransferase (hexadecanoyl-CoA), (r), no gene assigned. Rhea 35279, 35280; MetaNetX MNXR95204.
- Acetyl-CoA + ATP + Bicarbonate → ADP + H+ + Malonyl CoA + Phosphate in the cytosol. Acetyl-CoA carboxylase (EC 6.4.1.2), encoded by CL_bin_2_GM000752 or CL_bin_2_GM001211. Rhea 11308, 11309; KEGG R00742; MetaNetX MNXR95219.
- 3-Oxooctadecanoyl-CoA + H+ + NADH ⇌ (S)-3-Hydroxyoctadecanoyl-CoA + NAD+ in the cytosol. 3-hydroxyacyl-CoA dehydrogenase (3-oxooctadecanoyl-CoA), peroxisomal (EC 1.1.1.35), no gene assigned. MetaNetX MNXR100549.
- (S)-3-Hydroxyoctadecanoyl-CoA + NAD+ → 3-Oxooctadecanoyl-CoA + H+ + NADH in the cytosol. 3-hydroxyacyl-CoA dehydrogenase (3-oxooctadecanoyl-CoA) (EC 1.1.1.35), encoded by CL_bin_2_GM000455. MetaNetX MNXR100549.